One subsystem of AGORA2 Clostridium clostridioforme 90A7, a genome-scale metabolic model of Clostridium clostridioforme 90A7, version 2.01: 3 reactions and 11 genes.

- Geranyl diphosphate + H2O <-> (3R)-Linalool + Diphosphate in the cytosol. geranyl-diphosphate diphosphate-lyase [(3R)-linalool-forming], encoded by HMPREF1082_RS26455 or HMPREF1082_RS21600 or WP_002568948.1 or WP_002567726.1.
- H2O + NAD+ + trans-Citral <-> Geranic acid + 2 H+ + NADH in the cytosol. geranial:NAD+ oxidoreductase, encoded by HMPREF1082_RS22160 or WP_002564361.1.
- 3-Hydroxy-3-(4-methylpent-3-en-1-yl)glutaryl-CoA <-> 7-Methyl-3-oxo-6-octenoyl-CoA + Acetate in the cytosol. 3-hydroxy-3-(4-methylpent-3-en-1-yl)glutaryl-CoA acetate-lyase, encoded by WP_002577556.1 or HMPREF1082_RS02875 or HMPREF1082_RS19195 or HMPREF1082_RS01995 or WP_002589414.1.

Subsystem: Geraniol degradation